Methionine and cysteine metabolism in Aliivibrio salmonicida
Subsystem of Aliivibrio_salmonicida_A_A25_bc69_testmultiplegenomes (TheMEMOLab/SalmonMicrobialGenomeAtlas_SMGA), a genome-scale metabolic model of Aliivibrio salmonicida. It holds 21 reactions and 26 genes.

1. Methyltransferase (5MTHCYST)
   5 Methyltetrahydropteroyltri L glutamate + S-Adenosyl-L-homocysteine + proton ⇌ S-Adenosyl-L-methionine + Tetrahydropteroyltri L glutamate  (cytosol)
   Genes: Aliivibrio_salmonicida_A_A25_bc69__testmultiplegenomes.RAST.CDS.850

2. S-adenosylhomocysteine nucleosidase reversible (AHCYSNS_r), EC 3.2.2.9
   S-Adenosyl-L-homocysteine + Water ⇌ Adenine + S-Ribosyl-L-homocysteine  (cytosol)
   Genes: Aliivibrio_salmonicida_A_A25_bc69__testmultiplegenomes.RAST.CDS.3419 or Aliivibrio_salmonicida_A_A25_bc69__testmultiplegenomes.RAST.CDS.2412 or Aliivibrio_salmonicida_A_A25_bc69__testmultiplegenomes.RAST.CDS.921

3. S-ribosylhomocysteine cleavage enzyme (RHCCE), EC 4.4.1.21
   S-Ribosyl-L-homocysteine → 4,5-dihydroxy-2,3-pentanedione + L-homocysteine  (cytosol)
   Genes: Aliivibrio_salmonicida_A_A25_bc69__testmultiplegenomes.RAST.CDS.534

4. 5-MethyltetrahydrofolateL-homocysteine S-methyltransferase (METSr)
   5-Methyltetrahydrofolate + L-homocysteine ⇌ proton + L-methionine + 5,6,7,8-Tetrahydrofolate  (cytosol)
   Genes: Aliivibrio_salmonicida_A_A25_bc69__testmultiplegenomes.RAST.CDS.318

5. Methionine Adenosyltransferase (METAT), EC 2.5.1.6
   ATP + Water + L-methionine → S-Adenosyl-L-methionine + hydrogenphosphate + Diphosphate  (cytosol)
   Genes: Aliivibrio_salmonicida_A_A25_bc69__testmultiplegenomes.RAST.CDS.435

6. 5 methyltetrahydropteroyltriglutamate homocysteine S methyltransferase (MTHPTGHM)
   5 Methyltetrahydropteroyltri L glutamate + L-homocysteine → L-methionine + Tetrahydropteroyltri L glutamate  (cytosol)
   Genes: Aliivibrio_salmonicida_A_A25_bc69__testmultiplegenomes.RAST.CDS.850

7. homoserine O-succinyltransferase (HSST), EC 2.3.1.46
   L-homoserine + Succinyl-CoA → Coenzyme A + O-Succinyl-L-homoserine  (cytosol)
   Genes: Aliivibrio_salmonicida_A_A25_bc69__testmultiplegenomes.RAST.CDS.2342

8. O-succinylhomoserine lyase (L-cysteine) (SHSL1), EC 2.5.1.48
   L-cysteine + O-Succinyl-L-homoserine → L-cystathionine + proton + Succinate  (cytosol)
   Genes: Aliivibrio_salmonicida_A_A25_bc69__testmultiplegenomes.RAST.CDS.2551

9. cystathionine b-lyase (CYSTL), EC 4.4.1.8
   L-cystathionine + Water → L-homocysteine + Ammonium + Pyruvate  (cytosol)
   Genes: Aliivibrio_salmonicida_A_A25_bc69__testmultiplegenomes.RAST.CDS.1582

10. O-succinylhomoserine lyase (H2S), irreversible (SHSL2), EC 2.5.1.-, 2.5.1.48
   Hydrogen sulfide + O-Succinyl-L-homoserine → proton + L-homocysteine + Succinate  (cytosol)
   Genes: Aliivibrio_salmonicida_A_A25_bc69__testmultiplegenomes.RAST.CDS.2551

11. O-succinylhomoserine lyase (elimination) (SHSL4)
   Water + O-Succinyl-L-homoserine → 2-Oxobutanoate + proton + Ammonium + Succinate  (cytosol)
   Genes: Aliivibrio_salmonicida_A_A25_bc69__testmultiplegenomes.RAST.CDS.2551

12. L-methionine-S-oxide reductase (METSOXR1), EC 1.8.4.13, 1.8.4.14
   L-Methionine Sulfoxide + Reduced thioredoxin → Water + L-methionine + Oxidized thioredoxin  (cytosol)
   Genes: Aliivibrio_salmonicida_A_A25_bc69__testmultiplegenomes.RAST.CDS.3523

13. cysteine synthase (Thiosulfate) (CYSS3r)
   O-Acetyl-L-serine + Reduced thioredoxin + thiosulfate(2-) ⇌ Acetate + L-cysteine + proton + Sulfite + Oxidized thioredoxin  (cytosol)
   Genes: Aliivibrio_salmonicida_A_A25_bc69__testmultiplegenomes.RAST.CDS.2193

14. Cysteine Transaminase (CYSTA), EC 2.6.1.1, 2.6.1.3
   2-Oxoglutarate + L-cysteine ⇌ L-glutamate + 3-mercaptopyruvate  (cytosol)
   Genes: Aliivibrio_salmonicida_A_A25_bc69__testmultiplegenomes.RAST.CDS.2330 or Aliivibrio_salmonicida_A_A25_bc69__testmultiplegenomes.RAST.CDS.1142 or Aliivibrio_salmonicida_A_A25_bc69__testmultiplegenomes.RAST.CDS.4155 or Aliivibrio_salmonicida_A_A25_bc69__testmultiplegenomes.RAST.CDS.1626

15. O-Acetyl-L-homoserine succinate-lyase (adding cysteine) (METB1), EC 2.5.1.48
   O-Acetyl-L-homoserine + L-cysteine → Acetate + L-cystathionine + proton  (cytosol)
   Genes: Aliivibrio_salmonicida_A_A25_bc69__testmultiplegenomes.RAST.CDS.2551

16. L-methionine-R-sulfoxide reductase (METSOXR2), EC 1.8.4.14
   L-methionine-R-sulfoxide + Reduced thioredoxin → Water + L-methionine + Oxidized thioredoxin  (cytosol)
   Genes: Aliivibrio_salmonicida_A_A25_bc69__testmultiplegenomes.RAST.CDS.1469

17. phosphoadenylyl-sulfate reductase (glutaredoxin) (PAPSR2), EC 1.8.4.8
   glutaredoxin (reduced) + Phosphoadenosine phosphosulfate → glutaredoxin (oxidized) + 2 proton + adenosine 3,5-bismonophosphate(4-) + Sulfite  (cytosol)
   Genes: Aliivibrio_salmonicida_A_A25_bc69__testmultiplegenomes.RAST.CDS.1003 or Aliivibrio_salmonicida_A_A25_bc69__testmultiplegenomes.RAST.CDS.1930

18. RE3009C
   Phosphoadenosine phosphosulfate + Reduced thioredoxin → 2 proton + adenosine 3,5-bismonophosphate(4-) + Sulfite + Oxidized thioredoxin  (cytosol)
   Genes: Aliivibrio_salmonicida_A_A25_bc69__testmultiplegenomes.RAST.CDS.280 or (Aliivibrio_salmonicida_A_A25_bc69__testmultiplegenomes.RAST.CDS.4082 or Aliivibrio_salmonicida_A_A25_bc69__testmultiplegenomes.RAST.CDS.48)

19. Serine acetyltransferase (EC 2.3.1.30) (SERATi)
   Acetyl-CoA + L-serine → O-Acetyl-L-serine + Coenzyme A  (cytosol)
   Genes: Aliivibrio_salmonicida_A_A25_bc69__testmultiplegenomes.RAST.CDS.2630

20. cysteine synthase (CYSS), EC 2.5.1.47, 2.5.1.65
   O-Acetyl-L-serine + Hydrogen sulfide → Acetate + L-cysteine + proton  (cytosol)
   Genes: Aliivibrio_salmonicida_A_A25_bc69__testmultiplegenomes.RAST.CDS.2193

21. L-Serine Ammonia-Lyase Ec:4.3.1.17 (r0060)
   L-serine → Ammonium + Pyruvate  (cytosol)
   Genes: ((Aliivibrio_salmonicida_A_A25_bc69__testmultiplegenomes.RAST.CDS.3507 or Aliivibrio_salmonicida_A_A25_bc69__testmultiplegenomes.RAST.CDS.1592) and (Aliivibrio_salmonicida_A_A25_bc69__testmultiplegenomes.RAST.CDS.1592 or Aliivibrio_salmonicida_A_A25_bc69__testmultiplegenomes.RAST.CDS.3507)) or Aliivibrio_salmonicida_A_A25_bc69__testmultiplegenomes.RAST.CDS.2831